EMBL GEMs Acetonema longum DSM 6540: PHAs Metabolism
Organism: Acetonema longum DSM 6540
6 reactions and 1 gene.
The model file names no subsystems; reactions are grouped by the subsystem or pathway that their identifiers have in BiGG, VMH, KEGG or MetaCyc, so a group may be only a fragment of its pathway.

1. 3 Hydroxyacyl ACPCoA Transacylase (3HAACOAT100)
   (R)-3-Hydroxydecanoyl-[acyl-carrier protein] + CoA <-> Acyl carrier protein + (R)-Hydroxydecanoyl-CoA  (cytosol)

2. 3 Hydroxyacyl ACPCoA Transacylase (3HAACOAT60)
   (R)-3-Hydroxyhexanoyl-[acyl-carrier protein] + CoA <-> Acyl carrier protein + (R)-Hydroxyhexanoyl-CoA  (cytosol)

3. 3 Hydroxyacyl ACPCoA Transacylase (3HAACOAT80)
   (R)-3-Hydroxyoctanoyl-[acyl-carrier protein] + CoA <-> Acyl carrier protein + (R)-Hydroxyoctanoyl-CoA  (cytosol)

4. 3R  3 Hydroxyacyl CoANADP oxidoreductase (RHACOAR80), EC 1.1.1.36
   3-Oxooctanoyl-CoA + H+ + NADPH <-> NADP+ + (R)-Hydroxyoctanoyl-CoA  (cytosol)
   Genes: WP_004092016.1

5. 3R  3 Hydroxyacyl CoANADP oxidoreductase (RHACOAR60), EC 1.1.1.36
   3-Oxohexanoyl-CoA + H+ + NADPH <-> NADP+ + (R)-Hydroxyhexanoyl-CoA  (cytosol)
   Genes: WP_004092016.1

6. 3R  3 Hydroxyacyl CoANADP oxidoreductase (RHACOAR100), EC 1.1.1.36
   3-Oxodecanoyl-CoA + H+ + NADPH <-> NADP+ + (R)-Hydroxydecanoyl-CoA  (cytosol)
   Genes: WP_004092016.1